Cardiolipin Biosynthesis CL(18:4(6Z,9Z,12Z,15Z)/16:0/20:3(11Z,14Z,17Z)/20:3(11Z,14Z,17Z)) (SMP0659699)

Organism: Rattus norvegicus
Category: Metabolite Pathway / Metabolic

Description:
Cardiolipin (CL) is an important component of the inner mitochondrial membrane where it constitutes about 20% of the total lipid composition. It is essential for the optimal function of numerous enzymes that are involved in mitochondrial energy metabolism (Wikipedia). Cardiolipin biosynthesis occurs mainly in the mitochondria, but there also exists an alternative synthesis route for CDP-diacylglycerol that takes place in the endoplasmic reticulum. This second route may supplement this pathway. All membrane-localized enzymes are coloured dark green in the image. First, dihydroxyacetone phosphate (or glycerone phosphate) from glycolysis is used by the cytosolic enzyme glycerol-3-phosphate dehydrogenase [NAD(+)] to synthesize sn-glycerol 3-phosphate. Second, the mitochondrial outer membrane enzyme glycerol-3-phosphate acyltransferase esterifies an acyl-group to the sn-1 position of sn-glycerol 3-phosphate to form 1-acyl-sn-glycerol 3-phosphate (lysophosphatidic acid or LPA). Third, the enzyme 1-acyl-sn-glycerol-3-phosphate acyltransferase converts LPA into phosphatidic acid (PA or 1,2-diacyl-sn-glycerol 3-phosphate) by esterifying an acyl-group to the sn-2 position of the glycerol backbone. PA is then transferred to the inner mitochondrial membrane to continue cardiolipin synthesis. Fourth, magnesium-dependent phosphatidate cytidylyltransferase catalyzes the conversion of PA into CDP-diacylglycerol. Fifth, CDP-diacylglycerol--glycerol-3-phosphate 3-phosphatidyltransferase synthesizes phosphatidylglycerophosphate (PGP). Sixth, phosphatidylglycerophosphatase and protein-tyrosine phosphatase dephosphorylates PGP to form phosphatidylglycerol (PG). Last, cardiolipin synthase catalyzes the synthesis of cardiolipin by transferring a phosphatidyl group from a second CDP-diacylglycerol to PG. It requires a divalent metal cation cofactor.

References:
PMID 15057822, PMID 22673903, PMID 15489334, PMID 15632090